Cardiolipin Biosynthesis CL(a-13:0/a-13:0/i-22:0/i-15:0)[rac] (SMP0408161)

Organism: Mus musculus
Category: Metabolite Pathway / Metabolic

Description:
Cardiolipin (CL) is an important component of the inner mitochondrial membrane where it constitutes about 20% of the total lipid composition. It is essential for the optimal function of numerous enzymes that are involved in mitochondrial energy metabolism (Wikipedia). Cardiolipin biosynthesis occurs mainly in the mitochondria, but there also exists an alternative synthesis route for CDP-diacylglycerol that takes place in the endoplasmic reticulum. This second route may supplement this pathway. All membrane-localized enzymes are coloured dark green in the image. First, dihydroxyacetone phosphate (or glycerone phosphate) from glycolysis is used by the cytosolic enzyme glycerol-3-phosphate dehydrogenase [NAD(+)] to synthesize sn-glycerol 3-phosphate. Second, the mitochondrial outer membrane enzyme glycerol-3-phosphate acyltransferase esterifies an acyl-group to the sn-1 position of sn-glycerol 3-phosphate to form 1-acyl-sn-glycerol 3-phosphate (lysophosphatidic acid or LPA). Third, the enzyme 1-acyl-sn-glycerol-3-phosphate acyltransferase converts LPA into phosphatidic acid (PA or 1,2-diacyl-sn-glycerol 3-phosphate) by esterifying an acyl-group to the sn-2 position of the glycerol backbone. PA is then transferred to the inner mitochondrial membrane to continue cardiolipin synthesis. Fourth, magnesium-dependent phosphatidate cytidylyltransferase catalyzes the conversion of PA into CDP-diacylglycerol. Fifth, CDP-diacylglycerol--glycerol-3-phosphate 3-phosphatidyltransferase synthesizes phosphatidylglycerophosphate (PGP). Sixth, phosphatidylglycerophosphatase and protein-tyrosine phosphatase dephosphorylates PGP to form phosphatidylglycerol (PG). Last, cardiolipin synthase catalyzes the synthesis of cardiolipin by transferring a phosphatidyl group from a second CDP-diacylglycerol to PG. It requires a divalent metal cation cofactor.

Proteins:
Glycerol-3-phosphate dehydrogenase [NAD(+)], cytoplasmic (Gpd1, P13707); Glycerol-3-phosphate dehydrogenase [NAD(+)], cytoplasmic (Gpd1, Q5DTS5); 1-Acyl-sn-glycerol-3-phosphate acyltransferase epsilon (Agpat5, Q9D1E8); 1-acyl-sn-glycerol-3-phosphate acyltransferase epsilon (Agpat5, Q8CGN6); Phosphatidate cytidylyltransferase 2 (Cds2, Q99L43); Phosphatidate cytidylyltransferase 2 (Cds2, Q6NSU1); CDP-diacylglycerol--glycerol-3-phosphate 3-phosphatidyltransferase, mitochondrial (Pgs1, Q8BHF7); CDP-diacylglycerol--glycerol-3-phosphate 3-phosphatidyltransferase, mitochondrial (Pgs1, Q8R4R7); Phosphatidylglycerophosphatase and protein-tyrosine phosphatase 1 (Ptpmt1, Q66GT5); Phosphatidylglycerophosphatase and protein-tyrosine phosphatase 1 (Ptpmt1, Q9D622); Glycerol-3-phosphate acyltransferase; Cardiolipin synthase

Genes in the diagram:
Gpam, Crls1

Metabolites:
Anteisotridecanoyl-CoA; CDP-DG(a-13:0/a-13:0); CDP-DG(i-22:0/i-15:0); Coenzyme A; Cytidine monophosphate; Cytidine triphosphate; Dihydroxyacetone phosphate; Glycerol 3-phosphate; Hydrogen Ion; LysoPA(a-13:0/0:0); NAD; NADH; PA(a-13:0/a-13:0); PG(16:0/16:0); PGP(a-13:0/a-13:0); Phosphate; Pyrophosphate; Water

Reactions among these elements:
1. Dihydroxyacetone phosphate + NADH => Glycerol 3-phosphate + NAD; catalyst: Glycerol-3-phosphate dehydrogenase [NAD(+)], cytoplasmic (Gpd1)
2. Anteisotridecanoyl-CoA + Glycerol 3-phosphate => Coenzyme A + LysoPA(a-13:0/0:0); catalyst: Glycerol-3-phosphate acyltransferase
3. LysoPA(a-13:0/0:0) + Anteisotridecanoyl-CoA => PA(a-13:0/a-13:0) + Coenzyme A; catalyst: 1-Acyl-sn-glycerol-3-phosphate acyltransferase epsilon
4. Cytidine triphosphate + PA(a-13:0/a-13:0) => Pyrophosphate + CDP-DG(a-13:0/a-13:0); catalyst: Phosphatidate cytidylyltransferase 2
5. CDP-DG(a-13:0/a-13:0) + Glycerol 3-phosphate => PGP(a-13:0/a-13:0) + Cytidine monophosphate; catalyst: CDP-diacylglycerol--glycerol-3-phosphate 3-phosphatidyltransferase, mitochondrial

References:
PMID 3027100, PMID 3755721, PMID 3015943, PMID 1721057, PMID 16682971, PMID 16141072